One subsystem of Model Exported from COBRA Toolbox (hongzhonglu/yeast_GEM_multi_omics_analysis), a genome-scale metabolic model of Saccharomyces cerevisiae S288C: 10 reactions and 5 genes.

1. 5,10-methylenetetrahydrofolate reductase (NADPH)
   5,10-methylenetetrahydrofolate + H+ + NADPH -> 5-methyltetrahydrofolate + NADP(+)  (cytoplasm)
   Genes: MET13 [YGL125W] or MET12 [YPL023C]
   Note: model.S(601,63) curated (PR #222)

2. methylenetetrahydrofolate dehydrogenase (NADP)
   5,10-methylenetetrahydrofolate + NADP(+) <-> 5,10-methenyl-THF + NADPH  (cytoplasm)
   Genes: ADE3 [YGR204W]

3. methenyltetrahydrofolate cyclohydrolase
   5,10-methenyl-THF + H2O <-> 10-formyl-THF + H+  (cytoplasm)
   Genes: ADE3 [YGR204W]

4. formate-tetrahydrofolate ligase
   ATP + formate + THF <-> 10-formyl-THF + ADP + phosphate  (cytoplasm)
   Genes: ADE3 [YGR204W]

5. 5-formethyltetrahydrofolate cyclo-ligase
   5-formyltetrahydrofolic acid + ATP -> 5,10-methenyl-THF + ADP + phosphate  (cytoplasm)
   Genes: FAU1 [YER183C]

6. formate-tetrahydrofolate ligase
   ATP + formate + THF <-> 10-formyl-THF + ADP + phosphate  (cytoplasm)
   Genes: MIS1 [YBR084W]

7. methenyltetrahydrifikate cyclohydrolase
   5,10-methenyl-THF + H2O <-> 10-formyl-THF + H+  (cytoplasm)
   Genes: MIS1 [YBR084W]

8. methylenetetrahydrofolate dehydrogenase (NADP)
   5,10-methylenetetrahydrofolate + NADP(+) <-> 5,10-methenyl-THF + NADPH  (cytoplasm)
   Genes: MIS1 [YBR084W]

9. 5-formethyltetrahydrofolate cyclo-ligase
   5-formyltetrahydrofolic acid + ATP -> 5,10-methenyl-THF + ADP + phosphate  (cytoplasm)
   Genes: FAU1 [YER183C]

10. 5-formyltetrahydrofolate:10-formyltetrahydrofolate isomerase
   5-formyltetrahydrofolic acid + ATP + H2O -> 10-formyl-THF + ADP + H+ + phosphate  (cytoplasm)
   Genes: FAU1 [YER183C]

Subsystem: One carbon pool by folate